Flagellar assembly - Endosymbiont of Rhynchophorus ferrugineus
KEGG pathway eor02040
Organism: Endosymbiont of Rhynchophorus ferrugineus (Prokaryotes > Bacteria > other Gammaproteobacteria > Nardonella)
Projected from a reference pathway through KEGG orthologs, so not all of it need apply to this organism.
Only part of this genome's gene assignments is listed here.
Class: Cellular Processes > Cell motility

[Genes]
- rpoD (NARRFE1_00720): RNA polymerase primary sigma factor [K03086]
